miBC2022_Adlercreutzia_murintestinalis_DSM112345-draft (thh32/MiMiC2): phosphatidylcholine acyl editing
Organism: an organism or community that the file does not name
33 reactions and 1 gene.

1. Butanoate:CoA ligase (AMP-forming) (rxn00873_c0), EC 6.2.1.3
   ATP + CoA + Butyrate => H+ + AMP + PPi + Butyryl-CoA  (cytosol)
   Genes: NODE_11_length_80567_cov_14.797304_58611_60128

2. Palmitate:CoA ligase (AMP-forming) (rxn00947_c0), EC 6.2.1.3
   ATP + CoA + Palmitate => H+ + AMP + PPi + Palmitoyl-CoA  (cytosol)
   Genes: NODE_11_length_80567_cov_14.797304_58611_60128

3. FACOAL140(ISO) (rxn05247_c0), EC 6.2.1.3
   ATP + CoA + fa1 => AMP + PPi + fa1coa  (cytosol)
   Genes: NODE_11_length_80567_cov_14.797304_58611_60128

4. FACOAL150(anteiso) (rxn05248_c0), EC 6.2.1.3
   ATP + CoA + fa4 => AMP + PPi + fa4coa  (cytosol)
   Genes: NODE_11_length_80567_cov_14.797304_58611_60128

5. FACOAL150(ISO) (rxn05249_c0), EC 6.2.1.3
   ATP + CoA + fa3 => AMP + PPi + fa3coa  (cytosol)
   Genes: NODE_11_length_80567_cov_14.797304_58611_60128

6. FACOAL160(ISO) (rxn05250_c0), EC 6.2.1.3
   ATP + CoA + fa6 => AMP + PPi + fa6coa  (cytosol)
   Genes: NODE_11_length_80567_cov_14.797304_58611_60128

7. FACOAL170(anteiso) (rxn05251_c0), EC 6.2.1.3
   ATP + CoA + fa12 => AMP + PPi + fa12coa  (cytosol)
   Genes: NODE_11_length_80567_cov_14.797304_58611_60128

8. FACOAL170(ISO) (rxn05252_c0), EC 6.2.1.3
   ATP + CoA + fa11 => AMP + PPi + fa11coa  (cytosol)
   Genes: NODE_11_length_80567_cov_14.797304_58611_60128

9. acyl-coenzyme A ligase (rxn05736_c0), EC 6.2.1.3
   ATP + CoA + Myristic acid => H+ + AMP + PPi + Myristoyl-CoA  (cytosol)
   Genes: NODE_11_length_80567_cov_14.797304_58611_60128

10. fatty-acid-CoA ligase (decanoate transport via vectoral Co-A coupling) (rxn08448_c0), EC 6.2.1.3
   ATP [cytosol] + CoA [cytosol] + H+ [extracellular space] + Decanoate [extracellular space] => 2 H+ [cytosol] + AMP [cytosol] + PPi [cytosol] + Decanoyl-CoA [cytosol]
   Genes: NODE_11_length_80567_cov_14.797304_58611_60128

11. fatty-acid-CoA ligase (dodecanoate transport via vectoral Co-A coupling) (rxn08449_c0), EC 6.2.1.3
   ATP [cytosol] + CoA [cytosol] + H+ [extracellular space] + ddca [extracellular space] => 2 H+ [cytosol] + AMP [cytosol] + PPi [cytosol] + Lauroyl-CoA [cytosol]
   Genes: NODE_11_length_80567_cov_14.797304_58611_60128

12. fatty-acid-CoA ligase (tetradecanoate transport via vectoral Co-A coupling) (rxn08450_c0), EC 6.2.1.3
   ATP [cytosol] + CoA [cytosol] + H+ [extracellular space] + Myristic acid [extracellular space] => 2 H+ [cytosol] + AMP [cytosol] + PPi [cytosol] + Myristoyl-CoA [cytosol]
   Genes: NODE_11_length_80567_cov_14.797304_58611_60128

13. fatty-acid-CoA ligase (tetradecenoate transport via vectoral Co-A coupling) (rxn08451_c0), EC 6.2.1.3
   ATP [cytosol] + CoA [cytosol] + H+ [extracellular space] + tetradecenoate [extracellular space] => H+ [cytosol] + AMP [cytosol] + PPi [cytosol] + Tetradecenoyl-CoA [cytosol]
   Genes: NODE_11_length_80567_cov_14.797304_58611_60128

14. fatty-acid-CoA ligase (hexadecanoate transport via vectoral Co-A coupling) (rxn08452_c0), EC 6.2.1.3
   ATP [cytosol] + CoA [cytosol] + H+ [extracellular space] + Palmitate [extracellular space] => 2 H+ [cytosol] + AMP [cytosol] + PPi [cytosol] + Palmitoyl-CoA [cytosol]
   Genes: NODE_11_length_80567_cov_14.797304_58611_60128

15. fatty-acid-CoA ligase (hexadecenoate transport via vectoral Co-A coupling) (rxn08453_c0), EC 6.2.1.3
   ATP [cytosol] + CoA [cytosol] + H+ [extracellular space] + hexadecenoate [extracellular space] => H+ [cytosol] + AMP [cytosol] + PPi [cytosol] + Hexadecenoyl-CoA [cytosol]
   Genes: NODE_11_length_80567_cov_14.797304_58611_60128

16. fatty-acid-CoA ligase (octadecanoate transport via vectoral Co-A coupling) (rxn08454_c0), EC 6.2.1.3
   ATP [cytosol] + CoA [cytosol] + H+ [extracellular space] + ocdca [extracellular space] => 2 H+ [cytosol] + AMP [cytosol] + PPi [cytosol] + strcoa [cytosol]
   Genes: NODE_11_length_80567_cov_14.797304_58611_60128

17. fatty-acid-CoA ligase (octadecenoate transport via vectoral Co-A coupling) (rxn08455_c0), EC 6.2.1.3
   ATP [cytosol] + CoA [cytosol] + H+ [extracellular space] + octadecenoate [extracellular space] => H+ [cytosol] + AMP [cytosol] + PPi [cytosol] + Octadecenoyl-CoA [cytosol]
   Genes: NODE_11_length_80567_cov_14.797304_58611_60128

18. fatty-acid-CoA ligase (hexanoate transport via vectoral Co-A coupling) (rxn08456_c0), EC 6.2.1.3
   ATP [cytosol] + CoA [cytosol] + H+ [extracellular space] + Hexanoate [extracellular space] => 2 H+ [cytosol] + AMP [cytosol] + PPi [cytosol] + Hexanoyl-CoA [cytosol]
   Genes: NODE_11_length_80567_cov_14.797304_58611_60128

19. fatty-acid-CoA ligase (octanoate transport via vectoral Co-A coupling) (rxn08457_c0), EC 6.2.1.3
   ATP [cytosol] + CoA [cytosol] + H+ [extracellular space] + octanoate [extracellular space] => 2 H+ [cytosol] + AMP [cytosol] + PPi [cytosol] + Octanoyl-CoA [cytosol]
   Genes: NODE_11_length_80567_cov_14.797304_58611_60128

20. octanoyl-CoA ligase (rxn09444_c0), EC 6.2.1.3
   ATP + CoA + octanoate => H+ + AMP + PPi + Octanoyl-CoA  (cytosol)
   Genes: NODE_11_length_80567_cov_14.797304_58611_60128

21. fatty-acid--CoA ligase (octadecynoate) (rxn09447_c0), EC 6.2.1.3
   ATP + CoA + octadecynoate => AMP + PPi + Octadecynoyl-CoA  (cytosol)
   Genes: NODE_11_length_80567_cov_14.797304_58611_60128

22. acyl-coenzyme A ligase (rxn09449_c0), EC 6.2.1.3
   ATP + CoA + ocdca => H+ + AMP + PPi + strcoa  (cytosol)
   Genes: NODE_11_length_80567_cov_14.797304_58611_60128

23. acyl-coenzyme A ligase (rxn09452_c0), EC 6.2.1.3
   ATP + CoA + ddca => H+ + AMP + PPi + Lauroyl-CoA  (cytosol)
   Genes: NODE_11_length_80567_cov_14.797304_58611_60128

24. fatty-acid--CoA ligase (decanoate), peroxisomal (rxn09453_c0), EC 6.2.1.3
   ATP + CoA + Decanoate => H+ + AMP + PPi + Decanoyl-CoA  (cytosol)
   Genes: NODE_11_length_80567_cov_14.797304_58611_60128

25. fatty-acid--CoA ligase (Iso-C16:1) (rxn10019_c0), EC 6.2.1.3
   ATP + CoA + Fatty acid (Iso-C16:1) <=> H+ + AMP + PPi + Iso-C16:1 CoA  (cytosol)
   Genes: NODE_11_length_80567_cov_14.797304_58611_60128

26. fatty-acid--CoA ligase (anteiso-C17:1) (rxn10020_c0), EC 6.2.1.3
   ATP + CoA + Fatty acid (Anteiso-C17:1) <=> H+ + AMP + PPi + Anteiso-C17:1 CoA  (cytosol)
   Genes: NODE_11_length_80567_cov_14.797304_58611_60128

27. fatty-acid--CoA ligase (Iso-C17:1) (rxn10021_c0), EC 6.2.1.3
   ATP + CoA + Fatty acid (Iso-C17:1) <=> H+ + AMP + PPi + Iso-C17:1 CoA  (cytosol)
   Genes: NODE_11_length_80567_cov_14.797304_58611_60128

28. fatty-acid--CoA ligase (Iso-C14:0) (rxn10404_c0), EC 6.2.1.3
   ATP + CoA + fa1 => AMP + PPi + Iso-C14:0 CoA  (cytosol)
   Genes: NODE_11_length_80567_cov_14.797304_58611_60128

29. fatty-acid--CoA ligase (anteiso-C15:0) (rxn10405_c0), EC 6.2.1.3
   ATP + CoA + fa4 => AMP + PPi + Anteiso-C15:0 CoA  (cytosol)
   Genes: NODE_11_length_80567_cov_14.797304_58611_60128

30. fatty-acid--CoA ligase (Iso-C15:0) (rxn10406_c0), EC 6.2.1.3
   ATP + CoA + fa3 => AMP + PPi + Iso-C15:0 CoA  (cytosol)
   Genes: NODE_11_length_80567_cov_14.797304_58611_60128

31. fatty-acid--CoA ligase (Iso-C16:0) (rxn10407_c0), EC 6.2.1.3
   ATP + CoA + fa6 => AMP + PPi + Iso-C16:0 CoA  (cytosol)
   Genes: NODE_11_length_80567_cov_14.797304_58611_60128

32. fatty-acid--CoA ligase (Iso-C17:0) (rxn10409_c0), EC 6.2.1.3
   ATP + CoA + fa11 => AMP + PPi + Iso-C17:0 CoA  (cytosol)
   Genes: NODE_11_length_80567_cov_14.797304_58611_60128

33. acyl coa transferase (c18:1(c9)) (rxn12282_c0), EC 6.2.1.3
   ATP + CoA + Oleate => H+ + AMP + PPi + cis-octadec-9-enoyl-coa  (cytosol)
   Genes: NODE_11_length_80567_cov_14.797304_58611_60128